De Novo Triacylglycerol Biosynthesis TG(i-24:0/i-19:0/19:0) (SMP0043184, PW044088)

Organism: Homo sapiens
Category: Metabolic

Summary
A triglyceride (TG, triacylglycerol, TAG, or triacylglyceride) is an ester derived from glycerol and three fatty acids. Triglycerides are the main constituents of body fat in humans and other animals, as well as vegetable fat. They are also present in the blood to enable the bidirectional transference of adipose fat and blood glucose from the liver, and are a major component of human skin oils. (Wikipedia) De novo biosynthesis of triglycerides is also known as the phosphatidic acid pathway, and it is mainly associated with the liver and adipose tissue. All membrane-localized enzymes are coloured dark green in the image. First, dihydroxyacetone phosphate (or glycerone phosphate) from glycolysis is used by the cytosolic enzyme glycerol-3-phosphate dehydrogenase [NAD(+)] to synthesize sn-glycerol 3-phosphate. Second, the mitochondrial outer membrane enzyme glycerol-3-phosphate acyltransferase esterifies an acyl-group to the sn-1 position of sn-glycerol 3-phosphate to form 1-acyl-sn-glycerol 3-phosphate (lysophosphatidic acid or LPA). The next three steps are localized to the endoplasmic reticulum membrane. The enzyme 1-acyl-sn-glycerol-3-phosphate acyltransferase converts LPA into phosphatidic acid (1,2-diacyl-sn-glycerol 3-phosphate) by esterifying an acyl-group to the sn-2 position of the glycerol backbone. Next, magnesium-dependent phosphatidate phosphatase catalyzes the conversion of phosphatidic acid into diacylglycerol. Last, the enzyme diacylglycerol O-acyltransferase synthesizes triacylglycerol from diacylglycerol and a fatty acyl-CoA.

Proteins
Glycerol-3-phosphate acyltransferase 1, mitochondrial (GPAM, Q9HCL2); Glycerol-3-phosphate dehydrogenase [NAD(+)], cytoplasmic (GPD1, P21695); 1-acyl-sn-glycerol-3-phosphate acyltransferase alpha (AGPAT1, Q99943); Diacylglycerol O-acyltransferase 1 (DGAT1, O75907); Phosphatidate phosphatase LPIN1 (LPIN1, Q14693)

Metabolites
Coenzyme A; DG(i-24:0/i-19:0/0:0); Dihydroxyacetone phosphate; Glycerol 3-phosphate; Hydrogen Ion; Isononadecanoyl-CoA; Isotetracosanoyl-CoA; LPA(i-24:0/0:0); NAD; NADH; Nonadecanoyl-CoA; PA(i-24:0/i-19:0); Phosphate; TG(i-24:0/i-19:0/19:0); Water

Reactions
1. NADH + Dihydroxyacetone phosphate + Hydrogen Ion => NAD + Glycerol 3-phosphate; catalysed by Glycerol-3-phosphate dehydrogenase [NAD(+)], cytoplasmic (GPD1)
2. Isotetracosanoyl-CoA + Glycerol 3-phosphate => Coenzyme A + LPA(i-24:0/0:0); catalysed by Glycerol-3-phosphate acyltransferase 1, mitochondrial (GPAM)
3. Isononadecanoyl-CoA + LPA(i-24:0/0:0) => Coenzyme A + PA(i-24:0/i-19:0); catalysed by 1-acyl-sn-glycerol-3-phosphate acyltransferase alpha (AGPAT1)
4. PA(i-24:0/i-19:0) + Water => DG(i-24:0/i-19:0/0:0) + Phosphate; catalysed by Phosphatidate phosphatase LPIN1 (LPIN1)
5. Nonadecanoyl-CoA + DG(i-24:0/i-19:0/0:0) => Coenzyme A + TG(i-24:0/i-19:0/19:0); catalysed by Diacylglycerol O-acyltransferase 1 (DGAT1)

Linked pathways
Glycolysis via Dihydroxyacetone phosphate

References
PMID 18238778, PMID 21873652, PMID 16214399, PMID 8944226, PMID 24549054, PMID 7772607, PMID 14702039, PMID 17974005